A KEGG organism pathway
Organism: Formosa sp. Hel3_A1_48 (Prokaryotes > Bacteria > Bacteroidota > Formosa)
Genes are placed on KEGG's reference pathway by orthology. The organism may not use every step.

Genes:
- FORMA_03320: DNA-directed RNA polymerase subunit beta [K03043; EC 2.7.7.6]
- FORMA_03310: DNA-directed RNA polymerase subunit beta prime [K03046; EC 2.7.7.6]
- FORMA_07600: DNA-directed RNA polymerase subunit alpha [K03040; EC 2.7.7.6]

This pathway is RNA polymerase - Formosa sp. Hel3_A1_48.
KEGG pathway foh03020
Class: Genetic Information Processing > Transcription
